Generated by homology with MetaCyc database (JunGeng/Microbiota-D3): stachyose degradation
Organism: Roseburia inulinivorans DSM 16841
3 reactions and 4 genes.

1. raffinose alpha-galactosidase;raffinose galactohydrolase
   raffinose + H2O → alpha-D-galactopyranose + sucrose  (system)
   Genes: LK408_RS18860 [WP_007884248.1] or LK408_RS08095 [WP_044927570.1]
   Evidence: PMID 16662141
   KEGG R01103

2. galactokinase, EC 2.7.1.6
   alpha-D-galactopyranose + ATP ⇌ ADP + alpha-D-galactose 1-phosphate + H+  (system)
   Genes: LK408_RS12465 [WP_044927598.1]
   Rhea 13556; KEGG R01092

3. UDP-glucose 4-epimerase;UDP-galactose 4-epimerase;UDP-D-glucose/UDP-D-galactose 4-epimerase;UDP-glucose-4-epimerase, EC 5.1.3.2
   UDP-alpha-D-glucose ⇌ UDP-alpha-D-galactose  (system)
   Genes: galE [WP_007889862.1]
   Rhea 22171; KEGG R00291

Genes: LK408_RS12465, LK408_RS18860, LK408_RS08095, galE